COA SYNTHESIS in an organism or community that the file does not name
Subsystem of MegaModel for ASV00082;seqs=402005;samples=650 from 1 members (ModelSEED/MicrobiomeNotebooks), a genome-scale metabolic model of an organism or community that the file does not name. It holds 3 reactions and 5 genes.
The model file names no subsystems; reactions are grouped by the subsystem or pathway that their identifiers have in BiGG, VMH, KEGG or MetaCyc, so a group may be only a fragment of its pathway.

- 2-Dehydropantoate + H+ + NADPH <-> (R)-Pantoate + NADP+ in the cytosol. 2 dehydropantoate 2 reductase (EC 1.1.1.169), encoded by BN3261_RS12050 or BN3261_RS14405 or BN3261_RS02785.
- ATP + H+ + Pantetheine 4-phosphate -> Dephospho-CoA + Diphosphate in the cytosol. Phosphopantetheine Adenylyltransferase (Ec 2.7.7.3), encoded by BN3261_RS05870.
- D-4-Phosphopantothenate + CTP + L-cysteine -> N-((R)-4-Phosphopantothenoyl)-L-cysteine + CMP + H+ + Diphosphate in the cytosol. (R)-4-Phosphopantothenate:L-Cysteine Ligase Ec:6.3.2.5, encoded by BN3261_RS05085.

Genes: BN3261_RS12050, BN3261_RS14405, BN3261_RS02785, BN3261_RS05870, BN3261_RS05085